One subsystem of AGORA2 Salmonella enterica subsp enterica serovar Newport str CVM N18486, a genome-scale metabolic model of Salmonella enterica subsp enterica serovar Newport str CVM N18486, version 2.01: 23 reactions and 22 genes.

- 2 ATP + L-glutamine + H2O + Bicarbonate => 2 ADP + Carbamoyl phosphate + L-glutamate + 2 H+ + phosphate in the cytosol. Carbamoyl-Phosphate Synthase (Glutamine-Hydrolysing) (EC 6.3.5.5), encoded by 858306.3.1671_1.peg or 858306.3.1672_4.peg. Rhea 18636; KEGG R00575; MetaNetX MNXR96485.
- L-aspartate + Carbamoyl phosphate => N-Carbamoyl-L-aspartate + H+ + phosphate in the cytosol. aspartate carbamoyltransferase (EC 2.1.3.2), encoded by 858306.3.4111_5.peg. Rhea 20016; KEGG R01397; MetaNetX MNXR96080.
- (S)-dihydroorotate + H2O <=> N-Carbamoyl-L-aspartate + H+ in the cytosol. Dihydroorotase (EC 3.5.2.3), encoded by 858306.3.4012_6.peg. Rhea 24299; KEGG R01993; MetaNetX MNXR97428.
- ATP + L-glutamine + H2O + UTP => ADP + CTP + L-glutamate + 2 H+ + phosphate in the cytosol. CTP Synthase (Glutamine) (EC 6.3.4.2), encoded by 858306.3.1905_19.peg. Rhea 26429; KEGG R00573; MetaNetX MNXR96945.
- (S)-dihydroorotate + Ubiquinone-8 => Orotate + Ubiquinol-8 in the cytosol. dihydoorotic acid dehydrogenase (quinone8) (EC 1.3.5.2), encoded by 858306.3.4209_12.peg. MetaNetX MNXR68704.
- Orotate + 5-Phospho-alpha-D-ribose 1-diphosphate => Orotidine 5-phosphate + Diphosphate in the cytosol. Orotidine-5-phosphate pyrophosphate phosphoribosyltransferase (EC 2.4.2.10), encoded by 858306.3.335_13.peg. MetaNetX MNXR69599.
- H+ + Orotidine 5-phosphate => CO2 + UMP in the cytosol. Orotidine-5-Phosphate Decarboxylase (EC 4.1.1.23), encoded by 858306.3.1475_14.peg. Rhea 11599; KEGG R00965; MetaNetX MNXR102190.
- (S)-dihydroorotate + Menaquinone 8 => Menaquinol 8 + Orotate in the cytosol. dihydroorotic acid (menaquinone-8) (EC 1.3.5.2), encoded by 858306.3.4209_12.peg. MetaNetX MNXR26702.
- ATP + Uridine => ADP + H+ + UMP in the cytosol. Uridine Kinase (ATP:Uridine) (EC 2.7.1.213, 2.7.1.48), encoded by SEEN486_RS20060 or WP_000132080.1 or (SEEN486_RS01130 or WP_001670246.1). KEGG R00964; MetaNetX MNXR105162.
- Cytidine + dCTP => CMP + dCDP + H+ in the cytosol. cytidine kinase (dCTP:Cytidine) (EC 2.7.1.48), encoded by SEEN486_RS20060 or (WP_001670246.1 or SEEN486_RS01130). MetaNetX MNXR73903.
- Cytidine + dUTP => CMP + dUDP + H+ in the cytosol. cytidine kinase (dUTP:Cytidine) (EC 2.7.1.48), encoded by SEEN486_RS20060 or (SEEN486_RS01130 or WP_001670246.1). MetaNetX MNXR73904.
- Cytidine + dATP => CMP + dADP + H+ in the cytosol. cytidine kinase (dATP:Cytidine) (EC 2.7.1.48), encoded by SEEN486_RS20060 or (WP_001670246.1 or SEEN486_RS01130). MetaNetX MNXR59265.
- Cytidine + dGTP => CMP + dGDP + H+ in the cytosol. cytidine kinase (dGTP:Cytidine) (EC 2.7.1.48), encoded by SEEN486_RS20060 or (WP_001670246.1 or SEEN486_RS01130). MetaNetX MNXR73843.
- Cytidine + dTTP => CMP + dTDP + H+ in the cytosol. cytidine kinase (dTTP:Cytidine) (EC 2.7.1.48), encoded by SEEN486_RS20060 or (WP_001670246.1 or SEEN486_RS01130). MetaNetX MNXR73844.
- GTP + Uridine => GDP + H+ + UMP in the cytosol. uridine kinase (GTP:Uridine) (EC 2.7.1.48), encoded by SEEN486_RS20060 or WP_000132080.1 or (SEEN486_RS01130 or WP_001670246.1). KEGG R00968; MetaNetX MNXR105163.
- ITP(3-) + Uridine => H+ + IDP(3-) + UMP in the cytosol. uridine kinase (ITP:Uridine) (EC 2.7.1.48), encoded by SEEN486_RS20060 or WP_000132080.1 or (SEEN486_RS01130 or WP_001670246.1). KEGG R00970; MetaNetX MNXR105164.
- Uridine + UTP => H+ + UDP + UMP in the cytosol. uridine kinase (UTP:Uridine) (EC 2.7.1.48), encoded by SEEN486_RS20060 or (SEEN486_RS01130 or WP_001670246.1). MetaNetX MNXR73712.
- dCTP + Uridine => dCDP + H+ + UMP in the cytosol. uridine kinase (dCTP:Uridine) (EC 2.7.1.48), encoded by SEEN486_RS20060 or (SEEN486_RS01130 or WP_001670246.1). MetaNetX MNXR73895.
- dUTP + Uridine => dUDP + H+ + UMP in the cytosol. uridine kinase (dUTP:Uridine) (EC 2.7.1.48), encoded by SEEN486_RS20060 or (SEEN486_RS01130 or WP_001670246.1). MetaNetX MNXR73896.
- dATP + Uridine => dADP + H+ + UMP in the cytosol. uridine kinase (dATP:Uridine) (EC 2.7.1.48), encoded by SEEN486_RS20060 or (WP_001670246.1 or SEEN486_RS01130). MetaNetX MNXR59266.
- dGTP + Uridine => dGDP + H+ + UMP in the cytosol. uridine kinase (dGTP:Uridine) (EC 2.7.1.48), encoded by SEEN486_RS20060 or (WP_001670246.1 or SEEN486_RS01130). MetaNetX MNXR73814.
- dTTP + Uridine => dTDP + H+ + UMP in the cytosol. uridine kinase (dTTP:Uridine) (EC 2.7.1.48), encoded by SEEN486_RS20060 or (SEEN486_RS01130 or WP_001670246.1). MetaNetX MNXR73845.
- alpha-D-Ribose 5-phosphate + uracil <=> H2O + Pseudouridine 5-phosphate in the cytosol. yUMP synthetase (EC 4.2.1.70), encoded by (SEEN486_RS02690 and SEEN486_RS21245) or ((SEEN486_RS15235 or WP_000846319.1) and SEEN486_RS20565 and SEEN486_RS15490 and SEEN486_RS09845 and (WP_000079130.1 or SEEN486_RS22750) and SEEN486_RS17945). MetaNetX MNXR70083.

Subsystem: Pyrimidine synthesis